One subsystem of reduced_model_S9 (LewisLabUCSD/iCHO3K), a genome-scale metabolic model of an organism or community that the file does not name: 70 reactions and 36 genes.

reaction | equation | compartment | EC | gene rule | PMID
7-glutamyl-10FTHF transport, lysosomal | 10-formyltetrahydrofolate-[glu](7) [cytosol] => 10-formyltetrahydrofolate-[glu](7) [lysosome] | several | - | - | -
10-Formyltetrahydrofolate lysosomal transport via diffusion | 10-formyltetrahydrofolate [cytosol] <=> 10-formyltetrahydrofolate [lysosome] | several | - | - | -
7-glutamyl-DHF transport, lysosomal | heptaglutamyl folate (dhf) [cytosol] => heptaglutamyl folate (dhf) [lysosome] | several | - | - | -
7-glutamyl-THF transport, lysosomal | heptaglutamyl folate (thf) [cytosol] => heptaglutamyl folate (thf) [lysosome] | several | - | - | -
acgagbside hs intracellular transport | alpha galnac globoside [cytosol] <=> alpha galnac globoside [lysosome] | several | - | - | -
N-acetyl-galactosamine lysosomal efflux | n-acetyl-d-galactosamine [lysosome] => n-acetyl-d-galactosamine [cytosol] | several | - | - | -
N-acetyl-glucosamine lysosomal efflux | n-acetyl-d-glucosamine [lysosome] <=> n-acetyl-d-glucosamine [cytosol] | several | - | - | -
N-acetylneuraminate transport into lysososme | H+ [cytosol] + n-acetylneuraminate [cytosol] <=> H+ [lysosome] + n-acetylneuraminate [lysosome] | several | - | Slc17a5 | -
adenosine facilated transport from lysosome | adenosine [lysosome] <=> adenosine [cytosol] | several | - | Slc29a3 | -
V-type ATPase, H+ transporting, lysosomal | atp c10h12n5o13p3 [cytosol] + 3 H+ [cytosol] + h2o [cytosol] => phosphate [cytosol] + adp c10h12n5o10p2 [cytosol] + 4 H+ [lysosome] | several | 3.6.3.14 | ((Atp6v0a4 and Atp6v0b and Atp6v0c and Atp6v0e1 and Atp6v0d2) or (Atp6v0a4 and Atp6v0b and Atp6v0c and Atp6v0e1 and Atp6v0d1) or (Atp6v0b and Atp6v0c and Atp6v0e1 and Atp6v0a1 and Atp6v0d2) or (Atp6v0b and Atp6v0c and Atp6v0e1 and Atp6v0a1 and Atp6v0d1) or (Atp6v0b and Atp6v0c and Atp6v0e1 and Atp6v0a4 and Atp6v0d2) or (Atp6v0b and Atp6v0c and Atp6v0e1 and Tcirg1 and Atp6v0d1) or (Atp6v0b and Atp6v0c and Atp6v0e1 and Atp6v0d2 and Atp6v0a4) or (Atp6v0b and Atp6v0c and Atp6v0e1 and Atp6v0d1 and Atp6v0a2) or (Atp6v0b and Atp6v0c and Atp6v0e1 and Tcirg1 and Atp6v0d2) or (Atp6v0b and Atp6v0c and Atp6v0e1 and Atp6v0a4 and Atp6v0d1) or (Atp6v0b and Atp6v0c and Atp6v0e1 and Atp6v0d2 and Atp6v0a2) or (Atp6v0b and Atp6v0c and Atp6v0e1 and Atp6v0d1 and Atp6v0a4) or (Atp6v0b and Atp6v0c and Atp6v0e1 and Tcirg1 and Atp6v0d2) or (Atp6v0b and Atp6v0c and Atp6v0e1 and Tcirg1 and Atp6v0d1)) and ((Atp6v1d and Atp6v1f and Atp6v1e1 and Atp6v1c2 and Atp6v1a and Atp6v1h and Atp6v1g1 and Atp6v1b2) or (Atp6v1d and Atp6v1f and Atp6v1g3 and Atp6v1c2 and Atp6v1b1 and Atp6v1e2 and Atp6v1h and Atp6v1a) or (Atp6v1d and Atp6v1h and Atp6v1f and Atp6v1g2 and Atp6v1e2 and Atp6v1a and Atp6v1b2 and Atp6v1c1) or (Atp6v1d and Atp6v1f and Atp6v1c2 and Atp6v1g2 and Atp6v1a and Atp6v1e2 and Atp6v1h and Atp6v1b2) or (Atp6v1d and Atp6v1f and Atp6v1g2 and Atp6v1h and Atp6v1e1 and Atp6v1c1 and Atp6v1a and Atp6v1b2) or (Atp6v1d and Atp6v1h and Atp6v1f and Atp6v1g2 and Atp6v1e1 and Atp6v1a and Atp6v1c1 and Atp6v1b2) or (Atp6v1d and Atp6v1h and Atp6v1f and Atp6v1g3 and Atp6v1e1 and Atp6v1b1 and Atp6v1a and Atp6v1c1) or (Atp6v1d and Atp6v1f and Atp6v1c2 and Atp6v1e2 and Atp6v1g3 and Atp6v1h and Atp6v1a and Atp6v1b2) or (Atp6v1d and Atp6v1f and Atp6v1g3 and Atp6v1e1 and Atp6v1b1 and Atp6v1a and Atp6v1h and Atp6v1c1) or (Atp6v1d and Atp6v1f and Atp6v1h and Atp6v1e1 and Atp6v1c2 and Atp6v1g2 and Atp6v1b1 and Atp6v1a) or (Atp6v1d and Atp6v1f and Atp6v1g2 and Atp6v1c1 and Atp6v1a and Atp6v1e2 and Atp6v1h and Atp6v1b2) or (Atp6v1d and Atp6v1h and Atp6v1f and Atp6v1a and Atp6v1e2 and Atp6v1g1 and Atp6v1c1 and Atp6v1b2) or (Atp6v1d and Atp6v1h and Atp6v1f and Atp6v1g2 and Atp6v1c2 and Atp6v1b1 and Atp6v1e2 and Atp6v1a) or (Atp6v1d and Atp6v1f and Atp6v1g2 and Atp6v1b1 and Atp6v1e1 and Atp6v1c1 and Atp6v1a and Atp6v1h) or (Atp6v1d and Atp6v1f and Atp6v1e2 and Atp6v1g3 and Atp6v1h and Atp6v1a and Atp6v1b2 and Atp6v1c1) or (Atp6v1d and Atp6v1h and Atp6v1f and Atp6v1g2 and Atp6v1e2 and Atp6v1c1 and Atp6v1a and Atp6v1b2) or (Atp6v1d and Atp6v1f and Atp6v1h and Atp6v1e1 and Atp6v1b1 and Atp6v1a and Atp6v1g3 and Atp6v1c1) or (Atp6v1d and Atp6v1h and Atp6v1f and Atp6v1g2 and Atp6v1e1 and Atp6v1c1 and Atp6v1b1 and Atp6v1a) or (Atp6v1d and Atp6v1f and Atp6v1e1 and Atp6v1a and Atp6v1h and Atp6v1g3 and Atp6v1c1 and Atp6v1b2) or (Atp6v1d and Atp6v1h and Atp6v1f and Atp6v1g2 and Atp6v1b1 and Atp6v1e2 and Atp6v1c1 and Atp6v1a) or (Atp6v1d and Atp6v1f and Atp6v1g2 and Atp6v1e2 and Atp6v1h and Atp6v1a and Atp6v1b2 and Atp6v1c1) or (Atp6v1d and Atp6v1h and Atp6v1f and Atp6v1b1 and Atp6v1a and Atp6v1e2 and Atp6v1g1 and Atp6v1c1) or (Atp6v1d and Atp6v1h and Atp6v1f and Atp6v1g2 and Atp6v1b1 and Atp6v1e2 and Atp6v1c1 and Atp6v1a) or (Atp6v1d and Atp6v1f and Atp6v1g3 and Atp6v1c2 and Atp6v1b1 and Atp6v1a and Atp6v1e2 and Atp6v1h) or (Atp6v1d and Atp6v1f and Atp6v1c2 and Atp6v1b1 and Atp6v1e2 and Atp6v1g3 and Atp6v1h and Atp6v1a) or (Atp6v1d and Atp6v1f and Atp6v1g2 and Atp6v1b1 and Atp6v1h and Atp6v1e1 and Atp6v1a and Atp6v1c1) or (Atp6v1d and Atp6v1h and Atp6v1f and Atp6v1g3 and Atp6v1e1 and Atp6v1c1 and Atp6v1a and Atp6v1b2) or (Atp6v1d and Atp6v1h and Atp6v1f and Atp6v1g3 and Atp6v1e2 and Atp6v1a and Atp6v1b2 and Atp6v1c1) or (Atp6v1d and Atp6v1f and Atp6v1g3 and Atp6v1e1 and Atp6v1a and Atp6v1h and Atp6v1c1 and Atp6v1b2) or (Atp6v1d and Atp6v1h and Atp6v1f and Atp6v1b1 and Atp6v1e2 and Atp6v1g3 and Atp6v1c1 and Atp6v1a) or (Atp6v1d and Atp6v1f and Atp6v1e2 and Atp6v1g3 and Atp6v1h and Atp6v1c1 and Atp6v1a and Atp6v1b2) or (Atp6v1d and Atp6v1f and Atp6v1c2 and Atp6v1g2 and Atp6v1b1 and Atp6v1e2 and Atp6v1h and Atp6v1a) or (Atp6v1d and Atp6v1h and Atp6v1f and Atp6v1g3 and Atp6v1e1 and Atp6v1c2 and Atp6v1a and Atp6v1b2) or (Atp6v1d and Atp6v1h and Atp6v1f and Atp6v1c2 and Atp6v1a and Atp6v1e2 and Atp6v1g1 and Atp6v1b2) or (Atp6v1d and Atp6v1f and Atp6v1c1 and Atp6v1g2 and Atp6v1a and Atp6v1e2 and Atp6v1h and Atp6v1b2) or (Atp6v1d and Atp6v1f and Atp6v1g3 and Atp6v1b1 and Atp6v1e2 and Atp6v1h and Atp6v1c1 and Atp6v1a) or (Atp6v1d and Atp6v1h and Atp6v1f and Atp6v1e1 and Atp6v1g2 and Atp6v1b1 and Atp6v1a and Atp6v1c1) or (Atp6v1d and Atp6v1f and Atp6v1h and Atp6v1g3 and Atp6v1e1 and Atp6v1c2 and Atp6v1a and Atp6v1b2) or (Atp6v1d and Atp6v1h and Atp6v1f and Atp6v1e1 and Atp6v1c1 and Atp6v1a and Atp6v1g3 and Atp6v1b2) or (Atp6v1d and Atp6v1h and Atp6v1f and Atp6v1g2 and Atp6v1e2 and Atp6v1c1 and Atp6v1a and Atp6v1b2) or (Atp6v1d and Atp6v1f and Atp6v1g2 and Atp6v1h and Atp6v1e1 and Atp6v1a and Atp6v1b2 and Atp6v1c1) or (Atp6v1d and Atp6v1f and Atp6v1g2 and Atp6v1e1 and Atp6v1c1 and Atp6v1a and Atp6v1h and Atp6v1b2) or (Atp6v1d and Atp6v1f and Atp6v1g2 and Atp6v1e2 and Atp6v1h and Atp6v1a and Atp6v1b2 and Atp6v1c1) or (Atp6v1d and Atp6v1f and Atp6v1g3 and Atp6v1e1 and Atp6v1c1 and Atp6v1a and Atp6v1h and Atp6v1b2) or (Atp6v1d and Atp6v1f and Atp6v1g3 and Atp6v1e2 and Atp6v1h and Atp6v1c1 and Atp6v1a and Atp6v1b2) or (Atp6v1d and Atp6v1f and Atp6v1e1 and Atp6v1c1 and Atp6v1a and Atp6v1h and Atp6v1g1 and Atp6v1b2) or (Atp6v1d and Atp6v1f and Atp6v1g2 and Atp6v1b1 and Atp6v1h and Atp6v1e1 and Atp6v1c1 and Atp6v1a) or (Atp6v1d and Atp6v1f and Atp6v1e1 and Atp6v1c2 and Atp6v1a and Atp6v1h and Atp6v1g3 and Atp6v1b2) or (Atp6v1d and Atp6v1h and Atp6v1f and Atp6v1e1 and Atp6v1c2 and Atp6v1a and Atp6v1g1 and Atp6v1b2) or (Atp6v1d and Atp6v1f and Atp6v1g3 and Atp6v1b1 and Atp6v1e2 and Atp6v1h and Atp6v1a and Atp6v1c1) or (Atp6v1d and Atp6v1f and Atp6v1h and Atp6v1g3 and Atp6v1e1 and Atp6v1b1 and Atp6v1a and Atp6v1c1) or (Atp6v1d and Atp6v1f and Atp6v1h and Atp6v1e1 and Atp6v1a and Atp6v1g3 and Atp6v1c1 and Atp6v1b2) or (Atp6v1d and Atp6v1f and Atp6v1a and Atp6v1e2 and Atp6v1h and Atp6v1g1 and Atp6v1c1 and Atp6v1b2) or (Atp6v1d and Atp6v1f and Atp6v1g2 and Atp6v1b1 and Atp6v1e2 and Atp6v1h and Atp6v1c1 and Atp6v1a) or (Atp6v1d and Atp6v1f and Atp6v1h and Atp6v1g3 and Atp6v1e1 and Atp6v1c1 and Atp6v1b1 and Atp6v1a) or (Atp6v1d and Atp6v1h and Atp6v1f and Atp6v1e1 and Atp6v1c2 and Atp6v1g2 and Atp6v1a and Atp6v1b2) or (Atp6v1d and Atp6v1f and Atp6v1g2 and Atp6v1b1 and Atp6v1h and Atp6v1e1 and Atp6v1a and Atp6v1c1) or (Atp6v1d and Atp6v1f and Atp6v1c2 and Atp6v1a and Atp6v1e2 and Atp6v1h and Atp6v1g1 and Atp6v1b2) or (Atp6v1d and Atp6v1h and Atp6v1f and Atp6v1e1 and Atp6v1c1 and Atp6v1a and Atp6v1g1 and Atp6v1b2) or (Atp6v1d and Atp6v1h and Atp6v1f and Atp6v1b1 and Atp6v1g3 and Atp6v1e1 and Atp6v1c1 and Atp6v1a) or (Atp6v1d and Atp6v1h and Atp6v1f and Atp6v1c1 and Atp6v1b1 and Atp6v1a and Atp6v1e2 and Atp6v1g1) or (Atp6v1d and Atp6v1f and Atp6v1e1 and Atp6v1c2 and Atp6v1b1 and Atp6v1a and Atp6v1h and Atp6v1g3) or (Atp6v1d and Atp6v1h and Atp6v1f and Atp6v1g2 and Atp6v1b1 and Atp6v1e2 and Atp6v1a and Atp6v1c1) or (Atp6v1d and Atp6v1h and Atp6v1f and Atp6v1c2 and Atp6v1b1 and Atp6v1a and Atp6v1e2 and Atp6v1g1) or (Atp6v1d and Atp6v1f and Atp6v1h and Atp6v1e1 and Atp6v1c2 and Atp6v1a and Atp6v1g3 and Atp6v1b2) or (Atp6v1d and Atp6v1f and Atp6v1c2 and Atp6v1a and Atp6v1e2 and Atp6v1h and Atp6v1g3 and Atp6v1b2) or (Atp6v1d and Atp6v1f and Atp6v1g2 and Atp6v1h and Atp6v1e1 and Atp6v1a and Atp6v1b2 and Atp6v1c1) or (Atp6v1d and Atp6v1f and Atp6v1g2 and Atp6v1h and Atp6v1e1 and Atp6v1c2 and Atp6v1a and Atp6v1b2) or (Atp6v1d and Atp6v1f and Atp6v1g3 and Atp6v1c2 and Atp6v1a and Atp6v1e2 and Atp6v1h and Atp6v1b2) or (Atp6v1d and Atp6v1f and Atp6v1e1 and Atp6v1c1 and Atp6v1a and Atp6v1h and Atp6v1g3 and Atp6v1b2) or (Atp6v1d and Atp6v1h and Atp6v1f and Atp6v1g3 and Atp6v1b1 and Atp6v1e2 and Atp6v1c1 and Atp6v1a) or (Atp6v1d and Atp6v1f and Atp6v1h and Atp6v1c2 and Atp6v1b1 and Atp6v1a and Atp6v1e2 and Atp6v1g1) or (Atp6v1d and Atp6v1h and Atp6v1f and Atp6v1e2 and Atp6v1g3 and Atp6v1a and Atp6v1b2 and Atp6v1c1) or (Atp6v1d and Atp6v1h and Atp6v1f and Atp6v1c2 and Atp6v1e2 and Atp6v1g3 and Atp6v1a and Atp6v1b2) or (Atp6v1d and Atp6v1f and Atp6v1b1 and Atp6v1g1 and Atp6v1h and Atp6v1e1 and Atp6v1c1 and Atp6v1a) or (Atp6v1d and Atp6v1h and Atp6v1f and Atp6v1e1 and Atp6v1c1 and Atp6v1b1 and Atp6v1a and Atp6v1g1) or (Atp6v1d and Atp6v1f and Atp6v1g2 and Atp6v1b1 and Atp6v1a and Atp6v1e2 and Atp6v1h and Atp6v1c1) or (Atp6v1d and Atp6v1f and Atp6v1h and Atp6v1g3 and Atp6v1e1 and Atp6v1c2 and Atp6v1b1 and Atp6v1a) or (Atp6v1d and Atp6v1f and Atp6v1b1 and Atp6v1g1 and Atp6v1h and Atp6v1e1 and Atp6v1a and Atp6v1c1) or (Atp6v1d and Atp6v1f and Atp6v1g1 and Atp6v1h and Atp6v1e1 and Atp6v1a and Atp6v1b2 and Atp6v1c1) or (Atp6v1d and Atp6v1f and Atp6v1e1 and Atp6v1c2 and Atp6v1b1 and Atp6v1a and Atp6v1h and Atp6v1g1) or (Atp6v1d and Atp6v1h and Atp6v1f and Atp6v1g2 and Atp6v1c2 and Atp6v1e2 and Atp6v1a and Atp6v1b2) or (Atp6v1d and Atp6v1f and Atp6v1e1 and Atp6v1c2 and Atp6v1g2 and Atp6v1b1 and Atp6v1a and Atp6v1h) or (Atp6v1d and Atp6v1f and Atp6v1b1 and Atp6v1e2 and Atp6v1g3 and Atp6v1h and Atp6v1a and Atp6v1c1) or (Atp6v1d and Atp6v1f and Atp6v1b1 and Atp6v1g3 and Atp6v1e1 and Atp6v1c1 and Atp6v1a and Atp6v1h) or (Atp6v1d and Atp6v1h and Atp6v1f and Atp6v1g3 and Atp6v1c2 and Atp6v1b1 and Atp6v1e2 and Atp6v1a) or (Atp6v1d and Atp6v1h and Atp6v1f and Atp6v1e1 and Atp6v1b1 and Atp6v1a and Atp6v1g3 and Atp6v1c1) or (Atp6v1d and Atp6v1h and Atp6v1f and Atp6v1g3 and Atp6v1e2 and Atp6v1c1 and Atp6v1a and Atp6v1b2) or (Atp6v1d and Atp6v1f and Atp6v1e1 and Atp6v1b1 and Atp6v1a and Atp6v1h and Atp6v1g1 and Atp6v1c1) or (Atp6v1d and Atp6v1f and Atp6v1g2 and Atp6v1c2 and Atp6v1b1 and Atp6v1e2 and Atp6v1h and Atp6v1a) or (Atp6v1d and Atp6v1f and Atp6v1h and Atp6v1e1 and Atp6v1c1 and Atp6v1a and Atp6v1g3 and Atp6v1b2) or (Atp6v1d and Atp6v1f and Atp6v1c2 and Atp6v1g2 and Atp6v1e2 and Atp6v1h and Atp6v1a and Atp6v1b2) or (Atp6v1d and Atp6v1f and Atp6v1g2 and Atp6v1b1 and Atp6v1e2 and Atp6v1h and Atp6v1a and Atp6v1c1) or (Atp6v1d and Atp6v1h and Atp6v1f and Atp6v1e1 and Atp6v1a and Atp6v1g1 and Atp6v1c1 and Atp6v1b2) or (Atp6v1d and Atp6v1f and Atp6v1g2 and Atp6v1b1 and Atp6v1a and Atp6v1e2 and Atp6v1h and Atp6v1c1) or (Atp6v1d and Atp6v1f and Atp6v1g2 and Atp6v1b1 and Atp6v1h and Atp6v1e1 and Atp6v1c1 and Atp6v1a) or (Atp6v1d and Atp6v1h and Atp6v1f and Atp6v1g2 and Atp6v1e1 and Atp6v1c1 and Atp6v1a and Atp6v1b2) or (Atp6v1d and Atp6v1f and Atp6v1g2 and Atp6v1h and Atp6v1e1 and Atp6v1c1 and Atp6v1a and Atp6v1b2) or (Atp6v1d and Atp6v1f and Atp6v1g3 and Atp6v1c1 and Atp6v1a and Atp6v1e2 and Atp6v1h and Atp6v1b2) or (Atp6v1d and Atp6v1h and Atp6v1f and Atp6v1g3 and Atp6v1e1 and Atp6v1a and Atp6v1c1 and Atp6v1b2) or (Atp6v1d and Atp6v1f and Atp6v1g2 and Atp6v1c2 and Atp6v1a and Atp6v1e2 and Atp6v1h and Atp6v1b2) or (Atp6v1d and Atp6v1f and Atp6v1g3 and Atp6v1e2 and Atp6v1h and Atp6v1a and Atp6v1b2 and Atp6v1c1) or (Atp6v1d and Atp6v1f and Atp6v1g2 and Atp6v1e1 and Atp6v1a and Atp6v1h and Atp6v1b2 and Atp6v1c1) or (Atp6v1d and Atp6v1f and Atp6v1g2 and Atp6v1b1 and Atp6v1e1 and Atp6v1a and Atp6v1h and Atp6v1c1) or (Atp6v1d and Atp6v1f and Atp6v1h and Atp6v1c2 and Atp6v1a and Atp6v1e2 and Atp6v1g1 and Atp6v1b2) or (Atp6v1d and Atp6v1f and Atp6v1g3 and Atp6v1c1 and Atp6v1b1 and Atp6v1a and Atp6v1e2 and Atp6v1h) or (Atp6v1d and Atp6v1h and Atp6v1f and Atp6v1g2 and Atp6v1b1 and Atp6v1e2 and Atp6v1a and Atp6v1c1) or (Atp6v1d and Atp6v1f and Atp6v1g3 and Atp6v1a and Atp6v1e2 and Atp6v1h and Atp6v1c1 and Atp6v1b2) or (Atp6v1d and Atp6v1f and Atp6v1g3 and Atp6v1e1 and Atp6v1c1 and Atp6v1b1 and Atp6v1a and Atp6v1h) or (Atp6v1d and Atp6v1h and Atp6v1f and Atp6v1g3 and Atp6v1e1 and Atp6v1c2 and Atp6v1b1 and Atp6v1a) or (Atp6v1d and Atp6v1f and Atp6v1h and Atp6v1g3 and Atp6v1e1 and Atp6v1a and Atp6v1c1 and Atp6v1b2) or (Atp6v1d and Atp6v1h and Atp6v1f and Atp6v1g2 and Atp6v1e2 and Atp6v1a and Atp6v1b2 and Atp6v1c1) or (Atp6v1d and Atp6v1f and Atp6v1h and Atp6v1b1 and Atp6v1a and Atp6v1e2 and Atp6v1g1 and Atp6v1c1) or (Atp6v1d and Atp6v1f and Atp6v1h and Atp6v1g3 and Atp6v1e1 and Atp6v1c1 and Atp6v1a and Atp6v1b2) or (Atp6v1d and Atp6v1f and Atp6v1e1 and Atp6v1c2 and Atp6v1g2 and Atp6v1a and Atp6v1h and Atp6v1b2) or (Atp6v1d and Atp6v1f and Atp6v1c1 and Atp6v1g2 and Atp6v1b1 and Atp6v1a and Atp6v1e2 and Atp6v1h) or (Atp6v1d and Atp6v1h and Atp6v1f and Atp6v1g3 and Atp6v1c2 and Atp6v1e2 and Atp6v1a and Atp6v1b2) or (Atp6v1d and Atp6v1f and Atp6v1h and Atp6v1e1 and Atp6v1c2 and Atp6v1b1 and Atp6v1a and Atp6v1g3) or (Atp6v1d and Atp6v1h and Atp6v1f and Atp6v1e1 and Atp6v1c2 and Atp6v1b1 and Atp6v1a and Atp6v1g1) or (Atp6v1d and Atp6v1f and Atp6v1c1 and Atp6v1a and Atp6v1e2 and Atp6v1h and Atp6v1g3 and Atp6v1b2) or (Atp6v1d and Atp6v1f and Atp6v1e1 and Atp6v1a and Atp6v1h and Atp6v1g1 and Atp6v1c1 and Atp6v1b2) or (Atp6v1d and Atp6v1h and Atp6v1f and Atp6v1g2 and Atp6v1e1 and Atp6v1b1 and Atp6v1a and Atp6v1c1) or (Atp6v1d and Atp6v1f and Atp6v1g2 and Atp6v1h and Atp6v1e1 and Atp6v1c2 and Atp6v1b1 and Atp6v1a) or (Atp6v1d and Atp6v1f and Atp6v1c1 and Atp6v1a and Atp6v1e2 and Atp6v1h and Atp6v1g1 and Atp6v1b2) or (Atp6v1d and Atp6v1f and Atp6v1b1 and Atp6v1a and Atp6v1e2 and Atp6v1h and Atp6v1g1 and Atp6v1c1) or (Atp6v1d and Atp6v1f and Atp6v1g2 and Atp6v1e2 and Atp6v1h and Atp6v1c1 and Atp6v1a and Atp6v1b2) or (Atp6v1d and Atp6v1h and Atp6v1f and Atp6v1e1 and Atp6v1c2 and Atp6v1g2 and Atp6v1b1 and Atp6v1a) or (Atp6v1d and Atp6v1h and Atp6v1f and Atp6v1e2 and Atp6v1g3 and Atp6v1c1 and Atp6v1a and Atp6v1b2) or (Atp6v1d and Atp6v1f and Atp6v1e1 and Atp6v1b1 and Atp6v1a and Atp6v1h and Atp6v1g3 and Atp6v1c1) or (Atp6v1d and Atp6v1h and Atp6v1f and Atp6v1c1 and Atp6v1a and Atp6v1e2 and Atp6v1g1 and Atp6v1b2) or (Atp6v1d and Atp6v1f and Atp6v1g2 and Atp6v1e1 and Atp6v1c1 and Atp6v1a and Atp6v1h and Atp6v1b2) or (Atp6v1d and Atp6v1f and Atp6v1g1 and Atp6v1h and Atp6v1e1 and Atp6v1c1 and Atp6v1a and Atp6v1b2) or (Atp6v1d and Atp6v1h and Atp6v1f and Atp6v1e1 and Atp6v1c1 and Atp6v1g2 and Atp6v1b1 and Atp6v1a) or (Atp6v1d and Atp6v1f and Atp6v1g3 and Atp6v1b1 and Atp6v1a and Atp6v1e2 and Atp6v1h and Atp6v1c1) or (Atp6v1d and Atp6v1f and Atp6v1g3 and Atp6v1e1 and Atp6v1c2 and Atp6v1a and Atp6v1h and Atp6v1b2) or (Atp6v1d and Atp6v1f and Atp6v1g2 and Atp6v1a and Atp6v1e2 and Atp6v1h and Atp6v1c1 and Atp6v1b2) or (Atp6v1d and Atp6v1f and Atp6v1g2 and Atp6v1c2 and Atp6v1e2 and Atp6v1h and Atp6v1a and Atp6v1b2) or (Atp6v1d and Atp6v1f and Atp6v1h and Atp6v1c1 and Atp6v1b1 and Atp6v1a and Atp6v1e2 and Atp6v1g1) or (Atp6v1d and Atp6v1h and Atp6v1f and Atp6v1e1 and Atp6v1c2 and Atp6v1a and Atp6v1g3 and Atp6v1b2) or (Atp6v1d and Atp6v1h and Atp6v1f and Atp6v1c2 and Atp6v1g2 and Atp6v1b1 and Atp6v1e2 and Atp6v1a) or (Atp6v1d and Atp6v1f and Atp6v1g2 and Atp6v1e1 and Atp6v1a and Atp6v1h and Atp6v1b2 and Atp6v1c1) or (Atp6v1d and Atp6v1f and Atp6v1g2 and Atp6v1c2 and Atp6v1b1 and Atp6v1a and Atp6v1e2 and Atp6v1h) or (Atp6v1d and Atp6v1f and Atp6v1h and Atp6v1e1 and Atp6v1c2 and Atp6v1a and Atp6v1g1 and Atp6v1b2) or (Atp6v1d and Atp6v1f and Atp6v1c2 and Atp6v1g2 and Atp6v1b1 and Atp6v1a and Atp6v1e2 and Atp6v1h) or (Atp6v1d and Atp6v1h and Atp6v1f and Atp6v1c2 and Atp6v1g2 and Atp6v1e2 and Atp6v1a and Atp6v1b2) or (Atp6v1d and Atp6v1f and Atp6v1b1 and Atp6v1e2 and Atp6v1g3 and Atp6v1h and Atp6v1c1 and Atp6v1a) or (Atp6v1d and Atp6v1f and Atp6v1h and Atp6v1e1 and Atp6v1c2 and Atp6v1g2 and Atp6v1a and Atp6v1b2) or (Atp6v1d and Atp6v1f and Atp6v1g2 and Atp6v1e1 and Atp6v1c2 and Atp6v1b1 and Atp6v1a and Atp6v1h) or (Atp6v1d and Atp6v1h and Atp6v1f and Atp6v1e1 and Atp6v1c1 and Atp6v1g2 and Atp6v1a and Atp6v1b2) or (Atp6v1d and Atp6v1f and Atp6v1h and Atp6v1a and Atp6v1e2 and Atp6v1g1 and Atp6v1c1 and Atp6v1b2) or (Atp6v1d and Atp6v1f and Atp6v1g2 and Atp6v1e2 and Atp6v1h and Atp6v1c1 and Atp6v1a and Atp6v1b2) or (Atp6v1d and Atp6v1f and Atp6v1g2 and Atp6v1b1 and Atp6v1e2 and Atp6v1h and Atp6v1a and Atp6v1c1) or (Atp6v1d and Atp6v1f and Atp6v1g2 and Atp6v1b1 and Atp6v1e2 and Atp6v1h and Atp6v1c1 and Atp6v1a) or (Atp6v1d and Atp6v1f and Atp6v1c1 and Atp6v1b1 and Atp6v1a and Atp6v1e2 and Atp6v1h and Atp6v1g3) or (Atp6v1d and Atp6v1f and Atp6v1g2 and Atp6v1e1 and Atp6v1c2 and Atp6v1a and Atp6v1h and Atp6v1b2) or (Atp6v1d and Atp6v1f and Atp6v1h and Atp6v1c1 and Atp6v1a and Atp6v1e2 and Atp6v1g1 and Atp6v1b2) or (Atp6v1d and Atp6v1f and Atp6v1g3 and Atp6v1c2 and Atp6v1e2 and Atp6v1h and Atp6v1a and Atp6v1b2) or (Atp6v1d and Atp6v1f and Atp6v1c1 and Atp6v1b1 and Atp6v1a and Atp6v1e2 and Atp6v1h and Atp6v1g1) or (Atp6v1d and Atp6v1f and Atp6v1e1 and Atp6v1c1 and Atp6v1b1 and Atp6v1a and Atp6v1h and Atp6v1g1) or (Atp6v1d and Atp6v1h and Atp6v1f and Atp6v1g2 and Atp6v1e1 and Atp6v1c2 and Atp6v1b1 and Atp6v1a) or (Atp6v1d and Atp6v1f and Atp6v1c2 and Atp6v1b1 and Atp6v1a and Atp6v1e2 and Atp6v1h and Atp6v1g1) or (Atp6v1d and Atp6v1f and Atp6v1g3 and Atp6v1e1 and Atp6v1c2 and Atp6v1b1 and Atp6v1a and Atp6v1h) or (Atp6v1d and Atp6v1f and Atp6v1g2 and Atp6v1b1 and Atp6v1e1 and Atp6v1a and Atp6v1h and Atp6v1c1) or (Atp6v1d and Atp6v1h and Atp6v1f and Atp6v1e1 and Atp6v1g2 and Atp6v1a and Atp6v1c1 and Atp6v1b2) or (Atp6v1d and Atp6v1h and Atp6v1f and Atp6v1b1 and Atp6v1e2 and Atp6v1g3 and Atp6v1a and Atp6v1c1) or (Atp6v1d and Atp6v1f and Atp6v1g2 and Atp6v1a and Atp6v1e2 and Atp6v1h and Atp6v1c1 and Atp6v1b2) or (Atp6v1d and Atp6v1h and Atp6v1f and Atp6v1c2 and Atp6v1b1 and Atp6v1e2 and Atp6v1g3 and Atp6v1a) or (Atp6v1d and Atp6v1h and Atp6v1f and Atp6v1g3 and Atp6v1b1 and Atp6v1e2 and Atp6v1a and Atp6v1c1) or (Atp6v1d and Atp6v1f and Atp6v1a and Atp6v1e2 and Atp6v1h and Atp6v1g3 and Atp6v1c1 and Atp6v1b2) or (Atp6v1d and Atp6v1f and Atp6v1g2 and Atp6v1c1 and Atp6v1b1 and Atp6v1a and Atp6v1e2 and Atp6v1h) or (Atp6v1d and Atp6v1h and Atp6v1f and Atp6v1e1 and Atp6v1c2 and Atp6v1b1 and Atp6v1a and Atp6v1g3) or (Atp6v1d and Atp6v1h and Atp6v1f and Atp6v1e1 and Atp6v1b1 and Atp6v1a and Atp6v1g1 and Atp6v1c1) or (Atp6v1d and Atp6v1h and Atp6v1f and Atp6v1e1 and Atp6v1a and Atp6v1g3 and Atp6v1c1 and Atp6v1b2) or (Atp6v1d and Atp6v1f and Atp6v1h and Atp6v1e1 and Atp6v1c2 and Atp6v1b1 and Atp6v1a and Atp6v1g1) or (Atp6v1d and Atp6v1f and Atp6v1b1 and Atp6v1a and Atp6v1e2 and Atp6v1h and Atp6v1g3 and Atp6v1c1) or (Atp6v1d and Atp6v1f and Atp6v1c2 and Atp6v1b1 and Atp6v1a and Atp6v1e2 and Atp6v1h and Atp6v1g3) or (Atp6v1d and Atp6v1h and Atp6v1f and Atp6v1g3 and Atp6v1e1 and Atp6v1c1 and Atp6v1b1 and Atp6v1a) or (Atp6v1d and Atp6v1f and Atp6v1g2 and Atp6v1b1 and Atp6v1e1 and Atp6v1c1 and Atp6v1a and Atp6v1h) or (Atp6v1d and Atp6v1h and Atp6v1f and Atp6v1g2 and Atp6v1e1 and Atp6v1c2 and Atp6v1a and Atp6v1b2) or (Atp6v1d and Atp6v1f and Atp6v1b1 and Atp6v1g3 and Atp6v1h and Atp6v1e1 and Atp6v1c1 and Atp6v1a)) | -
BiGGRxn76 | hyaluronan [cytosol] <=> hyaluronan [lysosome] | several | - | Hyal2 or Hyal1 or Hyal3 or Hyal4 or Cemip2 or LOC100759710 or LOC100759996 or LOC100760289 or Cemip or LOC100764094 or LOC100767253 or LOC103158809 | -
choline phosphate intracellular transport | choline phosphate c5h13no4p [cytosol] <=> choline phosphate c5h13no4p [lysosome] | several | - | - | -
CoA transport in lysosome via diffusion | CoA [cytosol] <=> CoA [lysosome] | several | - | - | -
Intracellular Transport of Cervonic Acid, C22:6 N-3 | cervonic acid, c22:6 n-3 [lysosome] <=> cervonic acid, c22:6 n-3 [cytosol] | several | - | - | -
chondroitin sulfate A transport, extracellular to lysosome | chondroitin sulfate a (galnac4s-glca) proteoglycan [extracellular space] => chondroitin sulfate a (galnac4s-glca) proteoglycan [lysosome] | several | - | - | -
chondroitin sulfate B transport, extracellular to lysosome | chondroitin sulfate b / dermatan sulfate (idoa2s-galnac4s) proteoglycan [extracellular space] => chondroitin sulfate b / dermatan sulfate (idoa2s-galnac4s) proteoglycan [lysosome] | several | - | - | -
chondroitin sulfate C transport, extracellular to lysosome | chondroitin sulfate c (galnac6s-glca) proteoglycan [extracellular space] => chondroitin sulfate c (galnac6s-glca) proteoglycan [lysosome] | several | - | - | -
chondroitin sulfate D transport, extracellular to lysosome | chondroitin sulfate d (glcnac6s-glca2s) proteoglycan [extracellular space] => chondroitin sulfate d (glcnac6s-glca2s) proteoglycan [lysosome] | several | - | - | -
chondroitin sulfate E transport, extracellular to lysosome | chondroitin sulfate e (galnac4,6dis-glca) proteoglycan [extracellular space] => chondroitin sulfate e (galnac4,6dis-glca) proteoglycan [lysosome] | several | - | - | -
DDRxns183 | maltotriose c18h32o16 [lysosome] <=> maltotriose c18h32o16 [extracellular space] | several | - | - | -
dihydrofolate reversible lysosomal transport | 7,8-dihydrofolate [cytosol] <=> 7,8-dihydrofolate [lysosome] | several | - | - | -
digalside hs intracellular transport | digalactosylceramide [cytosol] <=> digalactosylceramide [lysosome] | several | - | - | -
L-fucose efflux from lysosome | l-fucose [lysosome] => l-fucose [cytosol] | several | - | - | -
galactose efflux from lysosome | d-galactose [lysosome] => d-galactose [cytosol] | several | - | - | -
glucose efflux from lysosome | d-glucose [lysosome] => d-glucose [cytosol] | several | - | - | -
glucuronate transport, lysososme | H+ [cytosol] + d-glucuronate [cytosol] <=> H+ [lysosome] + d-glucuronate [lysosome] | several | - | Slc17a5 | -
Glutamate transport, lysosomal | l-glutamate(1-) [lysosome] => l-glutamate(1-) [cytosol] | several | - | - | -
Ganglioside Gm1 Endocytosis | ganglioside gm1 [extracellular space] => ganglioside gm1 [lysosome] | several | - | - | -
guanosine facilated transport from lysosome | guanosine [lysosome] <=> guanosine [cytosol] | several | - | Slc29a3 | -
H2O transport, lysosomal | h2o [cytosol] <=> h2o [lysosome] | several | - | - | -
heparan sulfate transport, extracellular to lysosome | heparan sulfate proteoglycan [extracellular space] => heparan sulfate proteoglycan [lysosome] | several | - | - | -
iduronate transport into lysososme | H+ [cytosol] + l-iduronate [cytosol] <=> H+ [lysosome] + l-iduronate [lysosome] | several | - | Slc17a5 | -
keratan sulfate II (core 2) transport, extracellular to lysosome | keratan sulfate ii (core 2-linked) [extracellular space] => keratan sulfate ii (core 2-linked) [lysosome] | several | - | - | -
keratan sulfate II (core 4) transport, extracellular to lysosome | keratan sulfate ii (core 4-linked) [extracellular space] => keratan sulfate ii (core 4-linked) [lysosome] | several | - | - | -
keratan sulfate I transport, extracellular to lysosome | keratan sulfate i [extracellular space] => keratan sulfate i [lysosome] | several | - | - | -
lactose transport from cytosol to lysosome (via autophagocytosis) | lactose [cytosol] => lactose [lysosome] | several | - | - | -
mannose efflux from lysosome | d-mannose [lysosome] => d-mannose [cytosol] | several | - | - | -
n2m2nmasn transport, extracellular to lysosome | n-acetyl-beta-d-glucosaminyl-1,2-alpha-d-mannosyl-1,3-(n-acetyl-beta-d-glucosaminyl-1,2-alpha-d-mannosyl-1,6)-(n-acetyl-beta-d-glucosaminyl-1,4)-beta-d-mannosyl-1,4-n-acetyl-beta-d-glucosaminyl-r [extracellular space] => n-acetyl-beta-d-glucosaminyl-1,2-alpha-d-mannosyl-1,3-(n-acetyl-beta-d-glucosaminyl-1,2-alpha-d-mannosyl-1,6)-(n-acetyl-beta-d-glucosaminyl-1,4)-beta-d-mannosyl-1,4-n-acetyl-beta-d-glucosaminyl-r [lysosome] | several | - | - | -
fatty acid intracellular transport | rtotal c [cytosol] <=> rtotal c [lysosome] | several | - | - | -
s2l2fn2m2masn transport, extracellular to lysosome | pa6 [extracellular space] => pa6 [lysosome] | several | - | - | -
Sulfate transport (lysosome) | sulfate [lysosome] <=> sulfate [cytosol] | several | - | - | -
sphingosine intracellular transport | sphingosine cytosol [cytosol] <=> sphingosine cytosol [lysosome] | several | - | - | -
sphingomyelin intracellular transport | sphingomyelin betaine [cytosol] <=> sphingomyelin betaine [lysosome] | several | - | - | -
SameRxns055 | alpha-Cehc [lysosome] <=> alpha-Cehc [extracellular space] | several | - | - | -
SameRxns057 | gama-carboxyethyl-hydroxychroman [lysosome] <=> gama-carboxyethyl-hydroxychroman [extracellular space] | several | - | - | -
SameRxns059 | alpha-cehc-glucuronide [lysosome] <=> alpha-cehc-glucuronide [extracellular space] | several | - | - | -
SameRxns061 | gama-cehc-glucuronide [lysosome] <=> gama-cehc-glucuronide [extracellular space] | several | - | - | -
SameRxns112 | amp c10h12n5o7p [lysosome] <=> amp c10h12n5o7p [cytosol] | several | - | - | -
SameRxns113 | deoxyguanosine [lysosome] <=> deoxyguanosine [cytosol] | several | - | - | -
SameRxns114 | DGMP [lysosome] <=> dgmp c10h12n5o7p [cytosol] | several | - | - | -
SameRxns115 | gmp c10h12n5o8p [lysosome] <=> gmp c10h12n5o8p [cytosol] | several | - | - | -
SameRxns116 | 2-deoxyadenosine [lysosome] <=> deoxyadenosine [cytosol] | several | - | - | -
SameRxns119 | ump c9h11n2o9p [lysosome] <=> ump c9h11n2o9p [cytosol] | several | - | - | -
SameRxns120 | 2'-deoxycytidine [lysosome] <=> deoxycytidine [cytosol] | several | - | - | -
SameRxns121 | dtmp c10h13n2o8p [lysosome] <=> dtmp c10h13n2o8p [cytosol] | several | - | - | -
5,6,7,8-Tetrahydrofolate transport, diffusion, lysosomal | 5,6,7,8-tetrahydrofolate [cytosol] <=> 5,6,7,8-tetrahydrofolate [lysosome] | several | - | - | -
thymidine facilated transport from lysosome | thymidine c10h14n2o5 [lysosome] <=> thymidine c10h14n2o5 [cytosol] | several | - | Slc29a3 | -
Intracellular Transport of Timnodonic Acid | 5,8,11,14,17-eicosapentenoic acid [lysosome] <=> 5,8,11,14,17-eicosapentenoic acid [cytosol] | several | - | - | -
Uridine facilated transport from lysosome | uridine [lysosome] <=> uridine [cytosol] | several | - | Slc29a3 | -
Intracellular Transport of 1-Gamma-Linolenoyl-Cholesterol, Cholesterol-Ester (18:3, Delta 6, 9, 12) | 1-gamma-linolenoyl-cholesterol, cholesterol-ester (18:3, delta 6, 9, 12) [cytosol] <=> 1-gamma-linolenoyl-cholesterol, cholesterol-ester (18:3, delta 6, 9, 12) [lysosome] | several | - | - | -
Intracellular Transport of 1-Timnodnoyl-Cholesterol, Cholesterol-Ester (20:5, Delta 5, 8, 11, 14, 17) | 1-timnodnoyl-cholesterol, cholesterol-ester (20:5, delta 5,8,11,14,17) [cytosol] <=> 1-timnodnoyl-cholesterol, cholesterol-ester (20:5, delta 5,8,11,14,17) [lysosome] | several | - | - | -
Intracellular Transport of Cholesteryl Docosahexanoate, Cholesterol-Ester (22:6, Delta 4, 7, 10, 13, 16, 19) | cholesteryl docosahexanoate, cholesterol-ester (22:6, delta 4,7,10,13,16,19) [cytosol] <=> cholesteryl docosahexanoate, cholesterol-ester (22:6, delta 4,7,10,13,16,19) [lysosome] | several | - | - | -
Facilitated diffusion | phosphate [lysosome] => phosphate [cytosol] | several | - | - | -
Vesicular transport | gamma-linolenic acid [lysosome] => gamma-linolenic acid [endoplasmic reticulum] | several | - | - | -
Xylose efflux from lysosome | aldehydo-d-xylose [lysosome] => aldehydo-d-xylose [cytosol] | several | - | - | -
dCMP transport to lysosol | dcmp c9h12n3o7p [cytosol] <=> DCMP [lysosome] | several | - | - | -
Transport of Dephospho Coenzyme A via Diffusion, Lysosomal | dephospho coenzyme a [lysosome] <=> dephospho-coa [cytosol] | several | - | - | -
HMR_8491 | damp c10h12n5o6p [cytosol] <=> damp(2-) [lysosome] | several | - | - | -
Transport of Gd1B | gd1b [cytosol] <=> gd1b [lysosome] | several | - | - | -
Adenosine 3', 5'-Bisphosphate Lysosome Transport | adenosine 3',5'-bismonophosphate [lysosome] => adenosine 3',5'-bismonophosphate [cytosol] | several | - | - | -

Subsystem: TRANSPORT, LYSOSOMAL